Pathway: Porphyrin metabolism - Curtobacterium flaccumfaciens AGQB46
KEGG pathway cpoi00860
Organism: Curtobacterium flaccumfaciens AGQB46 (Prokaryotes > Bacteria > Actinomycetota > Curtobacterium)
The steps and any description are KEGG's general ones. This genome's genes are matched to them by orthology.
Only part of this genome's gene assignments is listed here.
Class: Metabolism > Metabolism of cofactors and vitamins

[Heme biosynthesis, plants and bacteria, glutamate => heme (module M00121, partly present)]
Step 1: L-Glutamate => L-Glutamyl-tRNA(Glu). tRNA(Glu) + L-Glutamate + ATP <=> L-Glutamyl-tRNA(Glu) + Diphosphate + AMP (R05578, EC 6.1.1.17). Catalysed by glutamyl-tRNA synthetase: gltX (OE229_13575).
Step 2: L-Glutamyl-tRNA(Glu) => (S)-4-Amino-5-oxopentanoate. Reaction R04109.
Step 3: (S)-4-Amino-5-oxopentanoate => 5-Aminolevulinate. 5-Aminolevulinate <=> (S)-4-Amino-5-oxopentanoate (R02272, EC 5.4.3.8). Catalysed by glutamate-1-semialdehyde 2,1-aminomutase: hemL (OE229_03340).
Step 4: 5-Aminolevulinate => Porphobilinogen. 2 5-Aminolevulinate <=> Porphobilinogen + 2 H2O (R00036, EC 4.2.1.24). Catalysed by porphobilinogen synthase: hemB (OE229_03335).
Step 5: Porphobilinogen => Hydroxymethylbilane. 4 Porphobilinogen + H2O <=> Hydroxymethylbilane + 4 Ammonia (R00084, EC 2.5.1.61). Catalysed by hydroxymethylbilane synthase: hemC (OE229_03325).
Step 6: Hydroxymethylbilane => Uroporphyrinogen III. Reaction R03165.
Step 7: Uroporphyrinogen III => Coproporphyrinogen III. Uroporphyrinogen III <=> Coproporphyrinogen III + 4 CO2 (R03197, EC 4.1.1.37). Catalysed by uroporphyrinogen decarboxylase: hemE (OE229_03290).
Step 8: Coproporphyrinogen III => Protoporphyrinogen IX. Reaction R03220 or R06895.
Step 9: Protoporphyrinogen IX => Protoporphyrin. Reaction R03222 or R09489 or R12605.
Step 10: Protoporphyrin => Heme. Reaction R00310.

[Further reactions]
  Uroporphyrinogen I => Coproporphyrinogen I. Uroporphyrinogen I <=> Coproporphyrinogen I + 4 CO2 (R04972, EC 4.1.1.37). Catalysed by uroporphyrinogen decarboxylase: hemE.
